Purine synthesis in Alistipes sp cv1 ERR1022444
Subsystem of AGORA2 Alistipes sp cv1 ERR1022444, a genome-scale metabolic model of Alistipes sp cv1 ERR1022444, version 2.01. It holds 13 reactions and 21 genes.

reaction | equation | compartment | EC | gene rule | PMID
ADSL1r: adenylsuccinate lyase | N6-(1,2-Dicarboxyethyl)-AMP <-> AMP + Fumarate | cytosol | 4.3.2.2 | (Alistipes_sp_cv1_ERR1022444.RAST.CDS.2420 or Alistipes_sp_cv1_ERR1022444.RAST.CDS.3898) or (Alistipes_sp_cv1_ERR1022444.RAST.CDS.3898 or Alistipes_sp_cv1_ERR1022444.RAST.CDS.2420) | -
ADSL2r: adenylosuccinate lyase | (S)-2-[5-Amino-1-(5-phospho-D-ribosyl)imidazole-4-carboxamido]succinate <-> 5-Amino-1-(5-Phospho-D-ribosyl)imidazole-4-carboxamide + Fumarate | cytosol | 4.3.2.2 | Alistipes_sp_cv1_ERR1022444.RAST.CDS.2420 or Alistipes_sp_cv1_ERR1022444.RAST.CDS.3898 | -
AICART: Phosphoribosylaminoimidazolecarboxamide Formyltransferase | 10-Formyltetrahydrofolate + 5-Amino-1-(5-Phospho-D-ribosyl)imidazole-4-carboxamide <-> 5-Formamido-1-(5-phospho-D-ribosyl)imidazole-4-carboxamide + 5,6,7,8-Tetrahydrofolate | cytosol | 2.1.2.3 | Alistipes_sp_cv1_ERR1022444.RAST.CDS.2417 or Alistipes_sp_cv1_ERR1022444.RAST.CDS.4303 | -
IMPC: IMP Cyclohydrolase | H2O + IMP <-> 5-Formamido-1-(5-phospho-D-ribosyl)imidazole-4-carboxamide | cytosol | 2.1.2.3, 3.5.4.10 | Alistipes_sp_cv1_ERR1022444.RAST.CDS.4303 or Alistipes_sp_cv1_ERR1022444.RAST.CDS.2416 | -
AICAMPRT: 1-(5-Phosphoribosyl)-5-amino-4-imidazolecarboxamide:pyrophosphate phosphoribosyltransferase | 5-Amino-4-imidazolecarboxyamide + 5-Phospho-alpha-D-ribose 1-diphosphate -> 5-Amino-1-(5-Phospho-D-ribosyl)imidazole-4-carboxamide + H+ + Diphosphate | cytosol | - | Alistipes_sp_cv1_ERR1022444.RAST.CDS.376 | -
AIRC3: phosphoribosylaminoimidazole carboxylase (mutase rxn) | 5-amino-1-(5-phospho-D-ribosyl)imidazole-4-carboxylate <-> 5-phosphoribosyl-5-carboxyaminoimidazole | cytosol | 5.4.99.18 | Alistipes_sp_cv1_ERR1022444.RAST.CDS.5854 or Alistipes_sp_cv1_ERR1022444.RAST.CDS.2412 | -
GLUPRT: Glutamine Phosphoribosyldiphosphate Amidotransferase | L-glutamine + H2O + 5-Phospho-alpha-D-ribose 1-diphosphate -> L-glutamate + Diphosphate + 5-Phospho-beta-D-ribosylamine | cytosol | 2.4.2.14 | Alistipes_sp_cv1_ERR1022444.RAST.CDS.2413 or Alistipes_sp_cv1_ERR1022444.RAST.CDS.5451 | -
PRAGS: phosphoribosylglycinamide synthetase | ATP + Glycine + 5-Phospho-beta-D-ribosylamine -> ADP + N1-(5-Phospho-D-ribosyl)glycinamide + H+ + phosphate | cytosol | 6.3.4.13 | Alistipes_sp_cv1_ERR1022444.RAST.CDS.4381 or Alistipes_sp_cv1_ERR1022444.RAST.CDS.2418 | -
GARFTi: phosphoribosylglycinamide formyltransferase, irreversible | 10-Formyltetrahydrofolate + N1-(5-Phospho-D-ribosyl)glycinamide -> N2-Formyl-N1-(5-phospho-D-ribosyl)glycinamide + H+ + 5,6,7,8-Tetrahydrofolate | cytosol | 2.1.2.2 | Alistipes_sp_cv1_ERR1022444.RAST.CDS.2415 or Alistipes_sp_cv1_ERR1022444.RAST.CDS.4335 | -
PRFGS: Phosphoribosylformylglycinamidine Synthase | ATP + N2-Formyl-N1-(5-phospho-D-ribosyl)glycinamide + L-glutamine + H2O -> ADP + 2-(Formamido)-N1-(5-phospho-D-ribosyl)acetamidine + L-glutamate + H+ + phosphate | cytosol | 6.3.5.3 | (Alistipes_sp_cv1_ERR1022444.RAST.CDS.2419 or Alistipes_sp_cv1_ERR1022444.RAST.CDS.5311) and (Alistipes_sp_cv1_ERR1022444.RAST.CDS.5311 or Alistipes_sp_cv1_ERR1022444.RAST.CDS.2419) | -
PRAIS: phosphoribosylaminoimidazole synthase | ATP + 2-(Formamido)-N1-(5-phospho-D-ribosyl)acetamidine -> ADP + 5-amino-1-(5-phospho-D-ribosyl)imidazole + 2 H+ + phosphate | cytosol | 6.3.3.1 | Alistipes_sp_cv1_ERR1022444.RAST.CDS.2414 or Alistipes_sp_cv1_ERR1022444.RAST.CDS.4258 | -
GART: GAR transformylase-T | ATP + Formate + N1-(5-Phospho-D-ribosyl)glycinamide -> ADP + N2-Formyl-N1-(5-phospho-D-ribosyl)glycinamide + H+ + phosphate | cytosol | 2.1.2.- | Alistipes_sp_cv1_ERR1022444.RAST.CDS.5001 | -
PRASCSi: phosphoribosylaminoimidazolesuccinocarboxamide synthase | 5-amino-1-(5-phospho-D-ribosyl)imidazole-4-carboxylate + L-aspartate + ATP -> (S)-2-[5-Amino-1-(5-phospho-D-ribosyl)imidazole-4-carboxamido]succinate + ADP + H+ + phosphate | cytosol | 6.3.2.6 | Alistipes_sp_cv1_ERR1022444.RAST.CDS.1310 or Alistipes_sp_cv1_ERR1022444.RAST.CDS.3457 | -